Folate biosynthesis in Shigella sonnei 53G
Subsystem of Path2Models BMID000000140476, a genome-scale metabolic model of Shigella sonnei 53G. It holds 27 reactions and 19 genes.
The model assigns no subsystems; reactions are grouped by the KEGG pathway of their KEGG reaction, so a group may be only a fragment of its pathway. Arrows are two-way because the pipeline did not curate directions.

1. dihydrofolate:NAD+ oxidoreductase, EC 1.5.1.3
   H(+) + NADH(2-) + folate <-> dihydrofolate(2-) + NAD(+)  (intracellular)
   Genes: SSON53_00295
   KEGG R02235

2. 5,6,7,8-tetrahydrofolate:NAD+ oxidoreductase, EC 1.5.1.3
   H(+) + NADH(2-) + dihydrofolate(2-) <-> (6S)-5,6,7,8-tetrahydrofolate + NAD(+)  (intracellular)
   Genes: SSON53_00295 or SSON53_09485
   KEGG R00936

3. 5,6,7,8-tetrahydrofolate:NAD+ oxidoreductase, EC 1.5.1.3
   2 H(+) + 2 NADH(2-) + folate <-> (6S)-5,6,7,8-tetrahydrofolate + 2 NAD(+)  (intracellular)
   Genes: SSON53_00295
   KEGG R00937

4. 5,6,7,8-tetrahydrofolate:NADP+ oxidoreductase, EC 1.5.1.3
   H(+) + dihydrofolate(2-) + NADPH <-> NADP(+) + (6S)-5,6,7,8-tetrahydrofolate  (intracellular)
   Genes: SSON53_00295 or SSON53_09485
   KEGG R00939

5. dihydrofolate:NADP+ oxidoreductase, EC 1.5.1.3
   H(+) + NADPH + folate <-> dihydrofolate(2-) + NADP(+)  (intracellular)
   Genes: SSON53_00295
   KEGG R02236

6. 7,8-dihydropteroate:L-glutamate ligase (ADP-forming), EC 6.3.2.12, 6.3.2.17
   H(+) + dihydrofolate(2-) + ADP + phosphate <-> ATP + L-glutamate + 7,8-dihydropteroate  (intracellular)
   Genes: SSON53_13860
   KEGG R02237

7. 2-amino-4-hydroxy-6-hydroxymethyl-7,8-dihydropteridine-diphosphate:4-aminobenzoate 2-amino-4-hydroxydihydropteridine-6-methenyltransferase, EC 2.5.1.15
   2-Amino-4-hydroxy-6-hydroxymethyl-7,8-dihydropteridine diphosphate + 4-aminobenzoate <-> diphosphate(3-) + 7,8-dihydropteroate  (intracellular)
   Genes: SSON53_19300
   KEGG R03067

8. 2-amino-4-hydroxy-6-hydroxymethyl-7,8-dihydropteridine:4-aminobenzoate 2-amino-4-hydroxydihydropteridine-6-methenyltransferase, EC 2.5.1.15
   H2O + 7,8-dihydropteroate <-> 4-aminobenzoate + 2-amino-6-(hydroxymethyl)-7,8-dihydropteridin-4-ol  (intracellular)
   Genes: SSON53_19300
   KEGG R03066

9. ATP:2-amino-4-hydroxy-6-hydroxymethyl-7,8-dihydropteridine 6'-pyrophosphotransferase, EC 2.7.6.3
   H(+) + 2-Amino-4-hydroxy-6-hydroxymethyl-7,8-dihydropteridine diphosphate + AMP <-> ATP + 2-amino-6-(hydroxymethyl)-7,8-dihydropteridin-4-ol  (intracellular)
   Genes: SSON53_00825
   KEGG R03503

10. 2-amino-4-hydroxy-6-(D-erythro-1,2,3-trihydroxypropyl)-7,8-dihydropteridine glycolaldehyde-lyase, EC 4.1.2.25
   7,8-dihydroneopterin <-> glycolaldehyde + 2-amino-6-(hydroxymethyl)-7,8-dihydropteridin-4-ol  (intracellular)
   Genes: SSON53_18680
   KEGG R03504

11. 4-amino-4-deoxychorismate pyruvate-lyase, EC 4.1.3.38
   H(+) + pyruvate + 4-aminobenzoate <-> 4-amino-4-deoxychorismate(1-)  (intracellular)
   Genes: SSON53_05990
   KEGG R05553

12. chorismate:L-glutamine aminotransferase, EC 2.6.1.85
   chorismate(2-) + L-glutamine zwitterion <-> 4-amino-4-deoxychorismate(1-) + L-glutamate  (intracellular)
   Genes: SSON53_07315 or SSON53_20145
   KEGG R01716

13. Tetrahydrofolyl-[Glu](n):L-glutamate gamma-ligase (ADP-forming), EC 6.3.2.17
   Tetrahydrofolyl-[Glu](n) + ATP + L-glutamate <-> Tetrahydrofolyl-[Glu](n) + ADP + phosphate  (intracellular)
   Genes: SSON53_13860
   KEGG R04241

14. Tetrahydrofolate:L-glutamate gamma-ligase (ADP-forming), EC 6.3.2.17
   ATP + (6S)-5,6,7,8-tetrahydrofolate + L-glutamate <-> a tetrahydrofolate-glutamate + ADP + phosphate  (intracellular)
   Genes: SSON53_13860
   KEGG R00942

15. GTP 8,9-lyase (cyclic pyranopterin monophosphate-forming), EC 4.1.99.18
   H2O + GTP <-> diphosphate(3-) + cyclic pyranopterin monophosphate hydrate  (intracellular)
   Genes: SSON53_04175 or SSON53_04185
   KEGG R09394

16. R09395
   cyclic pyranopterin monophosphate hydrate + 2 a sulfur acceptor <-> Molybdopterin  (intracellular)
   Genes: SSON53_04190 or SSON53_04195
   KEGG R09395

17. 5,6,7,8-tetrahydrofolate:NADP+ oxidoreductase, EC 1.5.1.3
   2 H(+) + 2 NADPH + folate <-> 2 NADP(+) + (6S)-5,6,7,8-tetrahydrofolate  (intracellular)
   Genes: SSON53_00295
   KEGG R00940

18. 7-aminomethyl-7-carbaguanine:NADP+ oxidoreductase, EC 1.7.1.13
   3 H(+) + 7-cyano-7-deazaguanine + 2 NADPH <-> 7-ammoniomethyl-7-deazaguanine + 2 NADP(+)  (intracellular)
   Genes: SSON53_17295
   KEGG R07605

19. GTP 8,9-hydrolase, EC 3.5.4.16
   H(+) + H2O + GTP <-> Formamidopyrimidine nucleoside triphosphate  (intracellular)
   Genes: SSON53_12940
   KEGG R00428

20. formamidopyrimidine nucleoside triphosphate amidohydrolase, EC 3.5.4.16
   H2O + Formamidopyrimidine nucleoside triphosphate <-> 2 H(+) + formate + triaminopyrimidine triphosphate  (intracellular)
   Genes: SSON53_12940
   KEGG R05046

21. 2,5-Diaminopyrimidine nucleoside triphosphate mutase, EC 3.5.4.16
   H(+) + triaminopyrimidine triphosphate <-> 2,5-Diamino-6-(5'-triphosphoryl-3',4'-trihydroxy-2'-oxopentyl)- amino-4-oxopyrimidine  (intracellular)
   Genes: SSON53_12940
   KEGG R05048

22. 2-Amino-4-hydroxy-6-(erythro-1,2,3-trihydroxypropyl) dihydropteridine triphosphate hydrolase, EC 3.5.4.16
   H(+) + H2O + 7,8-dihydroneopterin 3'-triphosphate(4-) <-> 2,5-Diamino-6-(5'-triphosphoryl-3',4'-trihydroxy-2'-oxopentyl)- amino-4-oxopyrimidine  (intracellular)
   Genes: SSON53_12940
   KEGG R04639

23. 7-carboxy-7-carbaguanine:ammonia ligase (ADP-forming), EC 6.3.4.20
   H(+) + H2O + 7-cyano-7-deazaguanine + ADP + phosphate <-> NH4(+) + ATP + 7-carboxy-7-deazaguanine  (intracellular)
   Genes: SSON53_02315
   KEGG R09978

24. 6-carboxy-5,6,7,8-tetrahydropterin ammonia-lyase, EC 4.3.99.3
   H(+) + 6-carboxy-5,6,7,8-tetrahydropterin <-> NH4(+) + 7-carboxy-7-deazaguanine  (intracellular)
   Genes: SSON53_17170
   KEGG R10002

25. 2-Amino-4-hydroxy-6-(erythro-1,2,3-trihydroxypropyl) dihydropteridine triphosphate phosphohydrolase (alkaline optimum), EC 3.1.3.1
   3 H2O + 7,8-dihydroneopterin 3'-triphosphate(4-) <-> 2 H(+) + 3 phosphate + 7,8-dihydroneopterin  (intracellular)
   Genes: SSON53_01925
   KEGG R04620

26. 2-amino-4-hydroxy-6-(erythro-1,2,3-trihydroxypropyl) dihydropteridine triphosphate lyase, EC 4.2.3.12
   H(+) + triphosphate(4-) + 6-pyruvoyl-5,6,7,8-tetrahydropterin <-> H(+) + 7,8-dihydroneopterin 3'-triphosphate(4-)  (intracellular)
   Genes: SSON53_17100
   KEGG R04286

27. 7,8-dihydroneopterin 3'-triphosphate acetaldehyde-lyase (6-carboxy-5,6,7,8-tetrahydropterin and triphosphate-forming), EC 4.1.2.50
   H(+) + H2O + 7,8-dihydroneopterin 3'-triphosphate(4-) <-> 2 H(+) + 6-carboxy-5,6,7,8-tetrahydropterin + triphosphate(4-) + acetaldehyde  (intracellular)
   Genes: SSON53_17100
   KEGG R09959

Genes: SSON53_00295, SSON53_09485, SSON53_07315, SSON53_20145, SSON53_05990, SSON53_13860, SSON53_19300, SSON53_00825, SSON53_18680, SSON53_12940, SSON53_01925, SSON53_17100, SSON53_04175, SSON53_04185, SSON53_04190, SSON53_04195, SSON53_17170, SSON53_02315, SSON53_17295